One subsystem of AGORA2 Blautia gnavus ERR171257, a genome-scale metabolic model of Blautia gnavus ERR171257, version 2.01: 12 reactions and 13 genes.

1. 3-deoxy-D-arabino-heptulosonate 7-phosphate synthetase, EC 4.1.2.15
   D-Erythrose 4-phosphate + Water + Phosphoenolpyruvate => 2-Dehydro-3-deoxy-D-arabino-heptonate 7-phosphate + hydrogenphosphate  (cytosol)
   Genes: ERR171257.contigs.RAST.CDS.1268 and unknown gene and ERR171257.contigs.RAST.CDS.2691

2. 3-dehydroquinate synthase, EC 4.2.3.4
   2-Dehydro-3-deoxy-D-arabino-heptonate 7-phosphate => 3-Dehydroquinate + hydrogenphosphate  (cytosol)
   Genes: ERR171257.contigs.RAST.CDS.1267

3. 3-dehydroquinate dehydratase, irreversible, EC 4.2.1.10
   3-Dehydroquinate => 3-Dehydroshikimate + Water  (cytosol)
   Genes: ERR171257.contigs.RAST.CDS.19

4. shikimate dehydrogenase, EC 1.1.1.25
   3-Dehydroshikimate + proton + Nicotinamide adenine dinucleotide phosphate - reduced <=> Nicotinamide adenine dinucleotide phosphate + Shikimate  (cytosol)
   Genes: ERR171257.contigs.RAST.CDS.1266

5. shikimate kinase, EC 2.7.1.71
   ATP + Shikimate => ADP + proton + Shikimate 5-phosphate  (cytosol)
   Genes: ERR171257.contigs.RAST.CDS.404 or ERR171257.contigs.RAST.CDS.610

6. 3-phosphoshikimate 1-carboxyvinyltransferase, EC 2.5.1.19
   Phosphoenolpyruvate + Shikimate 5-phosphate <=> 5-O-(1-Carboxyvinyl)-3-phosphoshikimate + hydrogenphosphate  (cytosol)
   Genes: ERR171257.contigs.RAST.CDS.2109

7. chorismate synthase, EC 4.2.3.5
   5-O-(1-Carboxyvinyl)-3-phosphoshikimate => chorismate + hydrogenphosphate  (cytosol)
   Genes: ERR171257.contigs.RAST.CDS.2577

8. chorismate mutase, EC 5.4.99.5
   chorismate => Prephenate  (cytosol)

9. L-arogenate:2-oxoglutarate aminotransferase, EC 2.6.1.57
   L-Arogenate + Oxaloacetate <=> L-aspartate + Prephenate  (cytosol)
   Genes: ERR171257.contigs.RAST.CDS.2477

10. prephenate dehydratase, EC 4.2.1.51
   proton + Prephenate => Carbon dioxide + Water + keto-phenylpyruvate  (cytosol)
   Genes: ERR171257.contigs.RAST.CDS.2700

11. Phenylalanine Transaminase, EC 2.6.1.1, 2.6.1.42, 2.6.1.5, 2.6.1.57, 2.6.1.58, 2.6.1.9
   2-Oxoglutarate + L-phenylalanine <=> L-glutamate + keto-phenylpyruvate  (cytosol)
   Genes: ERR171257.contigs.RAST.CDS.2477 or (unknown gene and ERR171257.contigs.RAST.CDS.2478)

12. 4-hydroxy-2-oxopentanoate aldolase, EC 4.1.3.39
   4-Hydroxy-2-oxopentanoate => Acetaldehyde + Pyruvate  (cytosol)
   Genes: ERR171257.contigs.RAST.CDS.178

Subsystem: Phenylalanine metabolism